One subsystem of GCA_900200035.1 (dienerlab/2026_strain_course), a genome-scale metabolic model of an organism or community that the file does not name: 10 reactions and 5 genes.

1. S-Adenosyl-L-homocysteine homocysteinylribohydrolase, EC 3.2.2.9
   H2O + S-Adenosyl-homocysteine ⇌ Adenine + S-Ribosylhomocysteine  (cytosol)
   Genes: FZTC01000014_1_327

2. Methylthioadenosine methylthioribohydrolase, EC 3.2.2.9
   H2O + 5-Methylthioadenosine ⇌ Adenine + 5-Methylthio-D-ribose  (cytosol)
   Genes: FZTC01000014_1_327

3. 5'-deoxyadenosine nuclosidase, EC 3.2.2.9
   H2O + 5'-Deoxyadenosine ⇌ Adenine + 5'-deoxyribose  (cytosol)
   Genes: FZTC01000014_1_327

4. 5'-deoxyadenosine nuclosidase, EC 3.2.2.9
   H2O + 5'-Deoxyadenosine ⇌ Adenine + 5-Deoxy-D-ribose  (cytosol)
   Genes: FZTC01000014_1_327

5. S-(5-deoxy-D-ribos-5-yl)-L-homocysteine homocysteine-lyase, EC 4.4.1.21
   H2O + S-Ribosylhomocysteine ⇌ Homocysteine + D-Ribose  (cytosol)
   Genes: FZTC01000012_1_90

6. 5-Methyltetrahydropteroyltri-L-glutamate:L-homocysteine S-methyltransferase, EC 2.1.1.14
   Homocysteine + 5-Methyltetrahydropteroyltri-L-glutamate → L-Methionine + Tetrahydropteroyltri-L-glutamate  (cytosol)
   Genes: FZTC01000007_1_66

7. ATP:L-methionine S-adenosyltransferase, EC 2.5.1.6
   H2O + ATP + L-Methionine → PPi + Phosphate + H+ + S-Adenosyl-L-methionine  (cytosol)
   Genes: FZTC01000034_1_94

8. 5-methyltetrahydropteroyltri-L-glutamate:L-selenohomocysteine Se-methyltransferase, EC 2.1.1.13
   5-Methyltetrahydropteroyltri-L-glutamate + Selenohomocysteine ⇌ Tetrahydropteroyltri-L-glutamate + Selenomethionine  (cytosol)
   Genes: FZTC01000007_1_66 or FZTC01000009_1_9

9. ATP:L-selenomethione S-adenosyltransferase, EC 2.5.1.6
   H2O + ATP + Selenomethionine → PPi + Phosphate + H+ + Se-Adenosylselenomethionine  (cytosol)
   Genes: FZTC01000034_1_94

10. S-ribosylhomocysteine lyase, EC 4.4.1.21
   S-Ribosylhomocysteine ⇌ Homocysteine + 4-5-dihydroxy-2-3-pentanedione  (cytosol)
   Genes: FZTC01000012_1_90

Genes: FZTC01000034_1_94, FZTC01000014_1_327, FZTC01000012_1_90, FZTC01000007_1_66, FZTC01000009_1_9

Subsystem: S-adenosyl-L-methionine salvage I